Reactions with no subsystem in Chlamydia pneumoniae TW-183
Subsystem of 182082.4 (emmamglass/PATHGENN), a genome-scale metabolic model of Chlamydia pneumoniae TW-183. It holds 69 reactions and 36 genes.
The model names genes by KEGG entries, such as bcoh:BC6307_11290. These are probably homologs, not this organism's own genes.

1. N-Acetylmuramoyl-Ala amidohydrolase (rxn02875_c), EC 3.5.1.28
   N-Acetylmuramoyl-Ala + H2O <=> N-Acetyl-D-muramoate + L-Alanine  (cytosol)
   Genes: bcoh:BC6307_11290 or bcy:Bcer98_3768 or thet:F1847_00260 or clp:CPK_ORF00926 or anm:GFC28_3580 or gtk:GT3570_06365

2. Protein biosynthesis (protein_rxn)
   0.05 L-Histidine + 0.05 L-Tryptophan + 0.5 L-Alanine + 0.25 L-Arginine + 0.5 L-Asparagine + 0.5 L-Aspartate + 0.05 L-Cysteine + 0.25 L-Glutamine + 0.5 L-Glutamate + 0.5 Glycine + 0.5 L-Isoleucine + 0.5 L-Leucine + 0.5 L-Lysine + 0.25 L-Methionine + 0.5 L-Phenylalanine + 0.25 L-Proline + 0.5 L-Serine + 0.5 L-Threonine + 0.25 L-Tyrosine + 0.5 L-Valine + H2O + 20 ATP => Protein biosynthesis + 20 ADP + 20 Phosphate  (cytosol)

3. Biomass Reaction (biomass_GmNeg)
   0.4 Protein biosynthesis + 0.15 RNA transcription + 0.05 DNA replication + 0.05 Lipid + 0.2 Cofactor Pool + 20 H2O + 20 ATP => Biomass + 20 ADP + 20 Phosphate  (cytosol)

4. Protein N6 Octanoyl Lysine Sulfur Sulfurtransferase (rxn31528_c)
   2 S + Protein N6-(octanoyl)lysine + S-Adenosyl-L-methionine <=> Protein N6-(lipoyl)lysine + L-Methionine + H+ + 5'-Deoxyadenosine  (cytosol)
   Genes: cpn:CPn0832

5. 1.3.1.10-RXN (rxn37889_c), EC 1.3.1.104, 1.3.1.39
   Acyl-[acyl-carrier protein] + NADP <=> trans-2,3-Dehydroacyl-[acyl-carrier protein] + NADPH + H+  (cytosol)
   Genes: cpn:CPn0406

6. ATP:adenylylsulfate 3'-phosphotransferase (rxn03372_c), EC 2.7.1.25
   Adenylylselenate + ATP <=> 3'-Phosphoadenylylselenate + ADP + H+  (cytosol)
   Genes: gox:GOX0926 or fer:FNB15_04195 or nio:NITINOP_1277

7. CTP:tRNA cytidylyltransferase (rxn16221_c), EC 2.7.7.72
   CTP + tRNA with a 3' cytidine <=> tRNA with a 3' CC + PPi + H+  (cytosol)
   Genes: mkc:kam1_162

8. ATP:tRNA adenylyltransferase (rxn16223_c), EC 2.7.7.72
   tRNA with a 3' CC + ATP <=> tRNA with a 3' CCA end + PPi + H+  (cytosol)
   Genes: mkc:kam1_162

9. 4-(phosphonooxy)threonine:NAD oxidoreductase (rxn11663_c), EC 1.1.1.262
   NAD + 4-(Phosphonooxy)-threonine => NADH + CO2 + 3-Amino-2-oxopropyl phosphate  (cytosol)
   Genes: rhj:HZY79_12550

10. 3'(2'),5'-BISPHOSPHATE-NUCLEOTIDASE-RXN (rxn32810_c), EC 3.1.3.7
   Adenosine 3-5-bisphosphate + H2O => Phosphate + AMP  (cytosol)
   Genes: cpn:CPn0920 or dal:Dalk_2742 or kst:KSMBR1_2007

11. Hydrogen Sulfide Nadp Oxidoreductase (rxn31408_c)
   H2S + 3 H2O + NADP <=> NADPH + 5 H+ + Sulfite  (cytosol)
   Genes: rpc:RPC_0660 or cpn:CPn0548

12. tRNA containing 5-carboxymethylaminomethyl-2-thiouridine:oxygenoxidoreductase (rxn13976_c), EC 1.5.3.-
   tRNA containing cnm5s2U + H2O + O2 <=> H2O2 + Glyoxalate + tRNA containing 5-aminomethyl-2-thiouridine  (cytosol)
   Genes: rmg:Rhom172_0772

13. S-adenosyl-L-methionine:tRNA 5-methylaminomethyl-2-thiouridinemethyltransferase (rxn14216_c), EC 2.1.1.61
   tRNA containing 5-aminomethyl-2-thiouridine + S-Adenosyl-L-methionine <=> tRNA containing 5-methylaminomethyl-2-thiouridylate + S-Adenosyl-homocysteine + H+  (cytosol)
   Genes: rmg:Rhom172_0772

14. Dihydrolipoamide Dehydrogenase (rxn38078_c), EC 1.8.1.4
   NAD + Dihydrolipoamide <=> NADH + H+ + Lipoamide  (cytosol)
   Genes: cpt:CpB0862

15. PYRUVATEDECARB-RXN (rxn38276_c), EC 1.2.4.1
   Lipoamide + Pyruvate + H+ => S-Acetyldihydrolipoamide + CO2  (cytosol)
   Genes: cpn:CPn0304 or cpn:CPn0305

16. 3-Methyl-2-Oxobutanoate:Lipoamide Oxidoreductase(Decarboxylating And Acceptor-2-Methylpropanoylating) (rxn30541_c), EC 1.2.4.4
   H+ + 3-Methyl-2-oxobutanoate + Lipoamide => S-(2-Methylpropionyl)-dihydrolipoamide + CO2  (cytosol)
   Genes: cpn:CPn0033 or sta:STHERM_c19760

17. 2-oxoisovalerate dehydrogenase, putative / 3-methyl-2-oxobutanoate dehydrogenase, putative / branched-chain alpha-keto acid dehydrogenase E1 alpha subunit, putative (rxn31250_c), EC 1.2.4.4
   2-Oxo-3-methylvalerate + H+ + Lipoamide <=> S-(2-Methylbutanoyl)-dihydrolipoamide + CO2  (cytosol)
   Genes: cpn:CPn0033 or sta:STHERM_c19760

18. L-Phenylalanine,Tetrahydrobiopterin:Oxygen Oxidoreductase(4-Hydroxylating) (rxn04989_c), EC 1.14.16.1
   O2 + L-Phenylalanine + Tetrahydrobiopterin => 4a-Hydroxytetrahydrobiopterin + L-Tyrosine  (cytosol)
   Genes: ccz:CCALI_01261

19. thiazole phosphate synthesis (rxn09310_c)
   ATP + L-Tyrosine + L-Cysteine + 1-deoxy-D-xylulose5-phosphate => 4-Methyl-5--2-phosphoethyl-thiazole + 4-Hydroxy-benzylalcohol + H2O + CO2 + PPi + AMP + L-Alanine + 2 H+  (cytosol)

20. 4-hydroxy-benzyl-alcohol dehydrogenase (rxn12239_c)
   4-Hydroxy-benzylalcohol + NAD => p-Hydroxybenzaldehyde + NADH + H+  (cytosol)

21. tRNA-guanine:queuine tRNA-ribosyltransferase (rxn06485_c), EC 2.4.2.29
   Base Q + tRNA guanine <=> tRNA queuine + Guanine  (cytosol)
   Genes: cpn:CPn0219

22. [enzyme]-S-sulfanylcysteine:tRNA-uridine sulfurtransferase(ATP-hydrolysing) (rxn14132_c), EC 2.8.1.4
   tRNA uridine + C15812 + ATP <=> tRNA containing s2U + C15811 + PPi + AMP  (cytosol)
   Genes: cpn:CPn0438

23. Pled (rxn26310_c), EC 2.7.7.65
   2 GTP <=> cdiGMP + 2 PPi + 2 H+  (cytosol)
   Genes: pcay:FRD00_14370

24. Monocarboxylic acid amide amidohydrolase (rxn06522_c), EC 3.5.1.4
   Monocarboxylic acid amide + H2O <=> NH3 + Carboxylic acid  (cytosol)
   Genes: lagg:B0E33_10030

25. Aconitate Hydratase, Glyoxysome (rxn35518_c), EC 4.2.1.3
   Citrate <=> Isocitrate  (cytosol)
   Genes: hyf:DTO96_101282

26. Glucose 6-Phosphate Dehydrogenase (G6P-A) (rxn35355_c), EC 1.1.1.49
   NADP + 6-O-phosphonato-alpha-D-glucopyranose <=> NADPH + H+ + 6-phospho-D-glucono-1-5-lactone  (cytosol)
   Genes: cpn:CPn0238

27. UDP-N-acetyl-D-glucosamine:protein-O-beta-N-acetyl-D-glucosaminyl transferase (rxn16520_c), EC 2.4.1.255
   [Protein]-L-serine + UDP-N-acetylglucosamine <=> [Protein]-3-O-(N-acetyl-D-glucosaminyl)-L-serine + UDP  (cytosol)
   Genes: aba:Acid345_4728

28. DNA replication (dna_rxn)
   dATP + 0.5 dCTP + TTP + 0.5 dGTP + 4 ATP + H2O => DNA replication + 4 ADP + 4 Phosphate + PPi  (cytosol)

29. Nucleoside-Triphosphate Diphosphatase (rxn38855_c), EC 3.6.1.19
   H2O + ATP => PPi + 2 H+ + dGMP  (cytosol)

30. ribose 5-phosphate phosphatase (rxn39058_c)
   H2O + alpha-D-Ribose 5-phosphate => D-Ribose + Phosphate  (cytosol)

31. nicotinamide riboside kinase (rxn11355_c)
   ATP + D-Ribose + Nicotinamide => H2O + ADP + Nicotinamide ribonucleotide  (cytosol)

32. N,N'-diacetylchitobiose:phosphate N-acetyl-D-glucosaminyltransferase (rxn16785_c), EC 2.4.1.280
   Phosphate + Chitobiose => N-Acetyl-beta-D-glucosamine + 2-acetamido-2-deoxy-1-O-phosphonato-alpha-D-glucopyranose  (cytosol)

33. ATP:N-acetyl-D-glucosamine 1-phosphotransferase (rxn15882_c), EC 2.7.1.162
   ATP + N-Acetyl-beta-D-glucosamine <=> 2-acetamido-2-deoxy-1-O-phosphonato-alpha-D-glucopyranose + ADP + H+  (cytosol)
   Genes: pars:DRW48_03640

34. glycerol-3-phosphate acyltransferase (C14:0) (rxn08547_c), EC 2.3.1.15
   Glycerol-3-phosphate + Myristoyl-ACP => 1-tetradecanoyl-sn-glycerol 3-phosphate + ACP  (cytosol)

35. 1-tetradecanoyl-sn-glycerol 3-phosphate O-acyltransferase (n-C14:0) (rxn08084_c), EC 2.3.1.51
   1-tetradecanoyl-sn-glycerol 3-phosphate + H+ + Myristoyl-ACP => 1,2-ditetradecanoyl-sn-glycerol 3-phosphate + ACP  (cytosol)

36. Phosphatidate phosphatase (n-C14:0) (rxn09063_c), EC 3.1.3.4
   1,2-ditetradecanoyl-sn-glycerol 3-phosphate + H2O => 1,2-Diacyl-sn-glycerol ditetradecanoyl + Phosphate + H+  (cytosol)

37. myristoyl-UDP-glucosyltransferase (monoglucosyl) (rxn10281_c)
   UDP-glucose + 1,2-Diacyl-sn-glycerol ditetradecanoyl => UDP + Monoglucosyl-1,2 dimyristoylglycerol  (cytosol)

38. myristoyl-UDP-glucosyltransferase (diglucosyl) (rxn10272_c)
   Monoglucosyl-1,2 dimyristoylglycerol + UDP-glucose => Diglucosyl-1,2 dimyristoylglycerol + UDP  (cytosol)

39. Lipid composition (lipid_rxn)
   0.005 Phosphatidylglycerophosphate ditetradecanoyl + 0.005 Phosphatidylglycerophosphate dihexadecanoyl + 0.005 Phosphatidylglycerol dioctadecanoyl + 0.005 Diglucosyl-1,2 dipalmitoylglycerol + 0.005 Diglucosyl-1,2 dimyristoylglycerol + 0.005 Monoglucosyl-1,2 dipalmitoylglycerol + 0.005 Monoglucosyl-1,2 dimyristoylglycerol => Lipid  (cytosol)

40. CDP-diacylglycerol synthetase (n-C14:0) (rxn08307_c), EC 2.7.7.41
   CTP + 1,2-ditetradecanoyl-sn-glycerol 3-phosphate => CDP-1,2-ditetradecanoylglycerol + PPi + H+  (cytosol)

41. Phosphatidylglycerol synthase (n-C14:0) (rxn09109_c), EC 2.7.8.5
   Glycerol-3-phosphate + CDP-1,2-ditetradecanoylglycerol => CMP + Phosphatidylglycerophosphate ditetradecanoyl  (cytosol)

42. nitrite oxidase (rxn14184_c)
   2 Nitrite + O2 => 2 Nitrate + 2 H+  (cytosol)

43. phosphopantothenate-cysteine ligase (rxn10003_c)
   4-phosphopantothenate + CTP + L-Cysteine => (R)-4'-Phosphopantothenoyl-L-cysteine + Phosphate + H+ + CDP  (cytosol)

44. Cofactor Pool (cofactor_rxn)
   0.005 PAN + 0.005 Pyridoxol + 0.005 Nicotinamide + 0.005 Mn2+ + 0.005 Na+ + 0.005 K+ + 0.005 BIOT + 0.005 Folate + 0.005 ABEE + 0.005 Riboflavin + 0.005 Thiamin + 0.005 Co2+ + 0.005 Mg + 0.005 Ca2+ + 0.005 Fe2+ + 0.005 Cl- + 0.005 Acetyl-CoA + 0.0005 CoA + 0.0005 FAD + 0.005 NAD + 0.005 NADH + 0.005 NADP + 0.005 NADPH + 0.005 ATP + 0.005 ADP + 0.5 Phosphate + 0.005 PPi + 0.005 GTP + 0.005 GDP => Cofactor Pool  (cytosol)

45. Glycerol-3-Phosphate: Acyl-Coa Acyltransferase (16:0) (rxn10202_c), EC 2.3.1.15
   H+ + Glycerol-3-phosphate + Palmitoyl-CoA => CoA + 1-hexadecanoyl-sn-glycerol 3-phosphate  (cytosol)

46. palmitoyl-1-acylglycerol-3-phosphate O-acyltransferase (rxn10211_c), EC 2.3.1.51
   1-hexadecanoyl-sn-glycerol 3-phosphate + Palmitoyl-CoA => CoA + 1,2-dihexadecanoyl-sn-glycerol 3-phosphate  (cytosol)

47. Phosphatidate phosphatase (n-C16:0) (rxn09065_c), EC 3.1.3.4
   1,2-dihexadecanoyl-sn-glycerol 3-phosphate + H2O => 1,2-Diacyl-sn-glycerol dihexadecanoyl + Phosphate + H+  (cytosol)

48. palmitoyl-UDP-glucosyltransferase (monoglucosyl) (rxn10280_c)
   UDP-glucose + 1,2-Diacyl-sn-glycerol dihexadecanoyl => UDP + Monoglucosyl-1,2 dipalmitoylglycerol  (cytosol)

49. palmitoyl-UDP-glucosyltransferase (diglucosyl) (rxn10271_c)
   UDP-glucose + Monoglucosyl-1,2 dipalmitoylglycerol => Diglucosyl-1,2 dipalmitoylglycerol + UDP  (cytosol)

50. CDP-diacylglycerol synthetase (n-C16:0) (rxn08309_c), EC 2.7.7.41
   CTP + 1,2-dihexadecanoyl-sn-glycerol 3-phosphate => CDP-1,2-dihexadecanoylglycerol + PPi + H+  (cytosol)

51. Phosphatidylglycerol synthase (n-C16:0) (rxn09111_c), EC 2.7.8.5
   Glycerol-3-phosphate + CDP-1,2-dihexadecanoylglycerol => Phosphatidylglycerophosphate dihexadecanoyl + CMP  (cytosol)

52. protoporphyrinogen oxidase anaerobic (rxn13893_c)
   ProtoporphyrinogenIX => 6 H+ + Protoporphyrin  (cytosol)

53. Lumped Orotate Synthesis (rxn34028_c), EC 1.3.3.1, 3.5.2.3
   0.5 O2 + H+ + N-Carbamoyl-L-aspartate => 2 H2O + Orotate  (cytosol)

54. Fatty Acid Biosynthesis (N-C18:0) (rxn10954_c)
   16 NADPH + 15 H+ + Acetoacetyl-ACP + 7 Malonyl-acyl-carrierprotein- => 8 H2O + 16 NADP + 7 CO2 + 7 ACP + Octadecanoyl-ACP  (cytosol)

55. 1-octadecanoyl-sn-glycerol 3-phosphate O-acyltransferase (n-C18:0) (rxn08088_c), EC 2.3.1.51
   1-octadecanoyl-sn-glycerol 3-phosphate + Octadecanoyl-ACP + 2 H+ => 1,2-dioctadecanoyl-sn-glycerol 3-phosphate + ACP  (cytosol)

56. CDP-diacylglycerol synthetase (n-C18:0) (rxn08311_c), EC 2.7.7.41
   CTP + 1,2-dioctadecanoyl-sn-glycerol 3-phosphate => CDP-1,2-dioctadecanoylglycerol + PPi + H+  (cytosol)

57. Phosphatidylglycerol synthase (n-C18:0) (rxn09113_c), EC 2.7.8.5
   Glycerol-3-phosphate + CDP-1,2-dioctadecanoylglycerol => CMP + Phosphatidylglycerophosphate dioctadecanoyl  (cytosol)

58. phosphatidylglycerol phosphate phosphatase (n-C18:0) (rxn09106_c), EC 3.1.3.27
   Phosphatidylglycerophosphate dioctadecanoyl + H2O => Phosphatidylglycerol dioctadecanoyl + Phosphate + H+  (cytosol)

59. glycerol-3-phosphate acyltransferase (C18:0) (rxn08551_c), EC 2.3.1.15
   H+ + Glycerol-3-phosphate + Octadecanoyl-ACP => ACP + 1-octadecanoyl-sn-glycerol 3-phosphate  (cytosol)

60. 4-amino-2-methyl-5-phosphomethylpyrimidine synthetase (rxn10095_c)
   H2O + AIR => 2 Formate + 4 H+ + 4-Amino-5-phosphomethyl-2-methylpyrimidine  (cytosol)

61. ubiquinol:O2 oxidoreductase (rxn16346_c), EC 1.10.3.10, 1.10.3.11
   O2 + 2 QH2 => 2 H2O + 2 Q  (cytosol)

62. RNA transcription (rna_rxn)
   0.5 CTP + 0.5 UTP + 2 ATP + 0.5 GTP + H2O => RNA transcription + 2 ADP + 2 Phosphate + PPi  (cytosol)

63. Oxidative Phosphorylation (rxn33680_c)
   NADH + 0.5 O2 + ADP + Phosphate + 2 H+ => 2 H2O + ATP + NAD  (cytosol)

64. Sulfite Oxidase (rxn34006_c), EC 1.8.3.1
   Sulfate + H+ => 0.5 O2 + Sulfite  (cytosol)

65. acetyl-CoA:itaconate CoA-transferase (rxn40352_c)
   Acetyl-CoA + Itaconate => Acetate + Itaconyl-CoA  (cytosol)

66. Acetyl-Coa Carboxylase (Biotin-Dependent) (rxn34705_c), EC 6.4.1.2
   Carboxybiotin-carboxyl-carrier protein + Acetyl-CoA <=> Holo-[carboxylase] + Malonyl-CoA  (cytosol)
   Genes: cpn:CPn0058 or cpn:CPn0414

67. biotin carboxylase (rxn34708_c), EC 6.3.4.14
   ATP + H2CO3 + Holo-[carboxylase] <=> ADP + Phosphate + H+ + Carboxybiotin-carboxyl-carrier protein  (cytosol)
   Genes: cpn:CPn0182

68. Hydrogen selenide:NADP+ oxidoreductase (rxn06418_c), EC 1.8.1.2
   3 H2O + 3 NADPH + Selenide => 3 NADP + 10 H+ + Selenite  (cytosol)

69. Hydrogen-sulfide:ferredoxin oxidoreductase (rxn32294_c), EC 1.8.7.1
   7 H+ + Selenite + 6 Reducedferredoxin => 3 H2O + Selenide + 6 Oxidizedferredoxin  (cytosol)

Genes: cpn:CPn0304, cpn:CPn0305, bcoh:BC6307_11290, bcy:Bcer98_3768, thet:F1847_00260, clp:CPK_ORF00926, anm:GFC28_3580, gtk:GT3570_06365, cpn:CPn0832, cpn:CPn0406, gox:GOX0926, fer:FNB15_04195, nio:NITINOP_1277, mkc:kam1_162, cpn:CPn0058, cpn:CPn0414, cpn:CPn0033, sta:STHERM_c19760, rhj:HZY79_12550, cpn:CPn0182, cpn:CPn0920, dal:Dalk_2742, kst:KSMBR1_2007, rpc:RPC_0660, cpn:CPn0548, rmg:Rhom172_0772, pars:DRW48_03640, cpt:CpB0862, ccz:CCALI_01261, cpn:CPn0219, cpn:CPn0438, pcay:FRD00_14370, lagg:B0E33_10030, hyf:DTO96_101282, cpn:CPn0238, aba:Acid345_4728